Cardiolipin Biosynthesis CL(18:1(9Z)/22:5(4Z,7Z,10Z,13Z,16Z)/18:1(9Z)/16:0) (PW217661)

Organism: Homo sapiens
Category: Metabolic

Description
Cardiolipin (CL) is an important component of the inner mitochondrial membrane where it constitutes about 20% of the total lipid composition. It is essential for the optimal function of numerous enzymes that are involved in mitochondrial energy metabolism (Wikipedia). Cardiolipin biosynthesis occurs mainly in the mitochondria, but there also exists an alternative synthesis route for CDP-diacylglycerol that takes place in the endoplasmic reticulum. This second route may supplement this pathway. All membrane-localized enzymes are coloured dark green in the image. First, dihydroxyacetone phosphate (or glycerone phosphate) from glycolysis is used by the cytosolic enzyme glycerol-3-phosphate dehydrogenase [NAD(+)] to synthesize sn-glycerol 3-phosphate. Second, the mitochondrial outer membrane enzyme glycerol-3-phosphate acyltransferase esterifies an acyl-group to the sn-1 position of sn-glycerol 3-phosphate to form 1-acyl-sn-glycerol 3-phosphate (lysophosphatidic acid or LPA). Third, the enzyme 1-acyl-sn-glycerol-3-phosphate acyltransferase converts LPA into phosphatidic acid (PA or 1,2-diacyl-sn-glycerol 3-phosphate) by esterifying an acyl-group to the sn-2 position of the glycerol backbone. PA is then transferred to the inner mitochondrial membrane to continue cardiolipin synthesis. Fourth, magnesium-dependent phosphatidate cytidylyltransferase catalyzes the conversion of PA into CDP-diacylglycerol. Fifth, CDP-diacylglycerol--glycerol-3-phosphate 3-phosphatidyltransferase synthesizes phosphatidylglycerophosphate (PGP). Sixth, phosphatidylglycerophosphatase and protein-tyrosine phosphatase dephosphorylates PGP to form phosphatidylglycerol (PG). Last, cardiolipin synthase catalyzes the synthesis of cardiolipin by transferring a phosphatidyl group from a second CDP-diacylglycerol to PG. It requires a divalent metal cation cofactor.

Proteins
Glycerol-3-phosphate dehydrogenase [NAD(+)], cytoplasmic (GPD1, P21695); 1-Acyl-sn-glycerol-3-phosphate acyltransferase epsilon (AGPAT5, Q9NUQ2); Phosphatidate cytidylyltransferase 2 (CDS2, O95674); CDP-diacylglycerol--glycerol-3-phosphate 3-phosphatidyltransferase, mitochondrial (PGS1, Q32NB8); Phosphatidylglycerophosphatase and protein-tyrosine phosphatase 1 (PTPMT1, Q8WUK0); Cardiolipin synthase (CRLS1, Q9UJA2); Glycerol-3-phosphate acyltransferase

Genes in the diagram
GPAM

Metabolites
CDP-DG(18:1(9Z)/16:0); CDP-DG(18:1(9Z)/22:5(4Z,7Z,10Z,13Z,16Z)); Coenzyme A; Cytidine monophosphate; Cytidine triphosphate; Dihydroxyacetone phosphate; Glycerol 3-phosphate; Hydrogen Ion; LysoPA(18:1(9Z)/0:0); NAD; NADH; Oleoyl-CoA; Osbondoyl-CoA; PA(18:1(9Z)/22:5(4Z,7Z,10Z,13Z,16Z)); PG(16:0/16:0); PGP(18:1(9Z)/22:5(4Z,7Z,10Z,13Z,16Z)); Phosphate; Pyrophosphate; Water

Reactions among these elements
1. Dihydroxyacetone phosphate + NADH => Glycerol 3-phosphate + NAD; enzyme: Glycerol-3-phosphate dehydrogenase [NAD(+)], cytoplasmic (GPD1)
2. Oleoyl-CoA + Glycerol 3-phosphate => Coenzyme A + LysoPA(18:1(9Z)/0:0); enzyme: Glycerol-3-phosphate acyltransferase (GPAM), glycerol-3-phosphate acyltransferase
3. LysoPA(18:1(9Z)/0:0) + Osbondoyl-CoA => PA(18:1(9Z)/22:5(4Z,7Z,10Z,13Z,16Z)) + Coenzyme A; enzyme: 1-Acyl-sn-glycerol-3-phosphate acyltransferase epsilon (AGPAT5)
4. Cytidine triphosphate + PA(18:1(9Z)/22:5(4Z,7Z,10Z,13Z,16Z)) => Pyrophosphate + CDP-DG(18:1(9Z)/22:5(4Z,7Z,10Z,13Z,16Z)); enzyme: Phosphatidate cytidylyltransferase 2 (CDS2)
5. CDP-DG(18:1(9Z)/22:5(4Z,7Z,10Z,13Z,16Z)) + Glycerol 3-phosphate => PGP(18:1(9Z)/22:5(4Z,7Z,10Z,13Z,16Z)) + Cytidine monophosphate; enzyme: CDP-diacylglycerol--glycerol-3-phosphate 3-phosphatidyltransferase, mitochondrial (PGS1)

References
PMID 16678169, PMID 21173190, PMID 22409430, PMID 18238778, PMID 16460752